One subsystem of Path2Models BMID000000142468, a genome-scale metabolic model of Escherichia coli P12b: 4 reactions and 1 gene.
The model assigns no subsystems; reactions are grouped by the KEGG pathway of their KEGG reaction, so a group may be only a fragment of its pathway. Arrows are two-way because the pipeline did not curate directions.

1. Plasmanylcholine 2-acylhydrolase, EC 3.1.1.4
   1-alkyl-sn-glycero-3-phosphocholine + fatty acid anion <=> 2-acyl-1-alkyl-sn-glycero-3-phosphocholine + H2O  (intracellular)
   Genes: P12B_c3945

2. Acyl-CoA:1-alkyl-sn-glycero-3-phosphocholine O-acyltransferase, EC 2.3.1.23, 2.3.1.63
   1-alkyl-sn-glycero-3-phosphocholine + acyl-CoA <=> CoA + 2-acyl-1-alkyl-sn-glycero-3-phosphocholine  (intracellular)
   Genes: P12B_c3945

3. Plasmenylethanolamine 2-acylhydrolase, EC 3.1.1.4
   1-(alk-1-enyl)-sn-glycero-3-phosphoethanolamine + fatty acid anion <=> 1-(alk-1-enyl)-2-acyl-sn-glycero-3-phosphoethanolamine + H2O  (intracellular)
   Genes: P12B_c3945

4. Acyl-CoA:1-alkenylglycerophosphoethanolamine O-acyltransferase, EC 2.3.1.121
   CoA + 1-(alk-1-enyl)-2-acyl-sn-glycero-3-phosphoethanolamine <=> acyl-CoA + 1-(alk-1-enyl)-sn-glycero-3-phosphoethanolamine  (intracellular)
   Genes: P12B_c3945

Subsystem: Ether lipid metabolism